Peptide metabolism in Dermacoccus nishinomiyaensis
Subsystem of Dermacoccus_nishinomiyaensis (opencobra/cobratoolbox), a genome-scale metabolic model of Dermacoccus nishinomiyaensis. It holds 18 reactions and 8 genes.

reaction | equation | compartment | EC | gene rule | PMID
ALAASP1c: Hydrolysis of L-alanyl-L-aspartate | H2O + L-alanyl-L-aspartate <=> L-aspartate(1-) + L-alanine | cytosol | - | (g.244937.CDS.461 or g.244937.CDS.1257 or g.244937.CDS.1728) or g.244937.CDS.1102 or g.244937.CDS.1689 or (g.244937.CDS.1111 or g.244937.CDS.2689 or g.244937.CDS.53) | -
ALAGLN1c: Hydrolysis of L-alanyl-L-glutamine | H2O + L-alanyl-L-glutamine <=> L-glutamine + L-alanine | cytosol | - | (g.244937.CDS.1257 or g.244937.CDS.461 or g.244937.CDS.1728) or g.244937.CDS.1102 or g.244937.CDS.1689 or (g.244937.CDS.1111 or g.244937.CDS.2689 or g.244937.CDS.53) | -
ALAGLU1c: Hydrolysis of L-alanyl-L-glutamate | H2O + L-alanyl-L-glutamate <=> L-glutamate(1-) + L-alanine | cytosol | - | (g.244937.CDS.1728 or g.244937.CDS.1257 or g.244937.CDS.461) or g.244937.CDS.1102 or g.244937.CDS.1689 or (g.244937.CDS.53 or g.244937.CDS.2689 or g.244937.CDS.1111) | -
ALAGLY1c: Hydrolysis of L-alanylglycine | H2O + L-alanylglycine <=> Glycine + L-alanine | cytosol | - | (g.244937.CDS.1728 or g.244937.CDS.461 or g.244937.CDS.1257) or g.244937.CDS.1102 or g.244937.CDS.1689 or (g.244937.CDS.2689 or g.244937.CDS.1111 or g.244937.CDS.53) | -
ALAHIS1c: Hydrolysis of L-alanyl-L-histidine | H2O + L-alanyl-L-histidine <=> L-alanine + L-histidine | cytosol | - | (g.244937.CDS.1728 or g.244937.CDS.461 or g.244937.CDS.1257) or g.244937.CDS.1102 or g.244937.CDS.1689 or (g.244937.CDS.1111 or g.244937.CDS.2689 or g.244937.CDS.53) | -
ALALEU1c: Hydrolysis of L-alanyl-L-leucine | H2O + L-alanyl-L-leucine <=> L-alanine + L-leucine | cytosol | - | (g.244937.CDS.1728 or g.244937.CDS.1257 or g.244937.CDS.461) or g.244937.CDS.1102 or g.244937.CDS.1689 or (g.244937.CDS.53 or g.244937.CDS.2689 or g.244937.CDS.1111) | -
ALATHR1c: Hydrolysis of L-alanyl-L-threonine | H2O + L-alanyl-L-threonine <=> L-alanine + L-threonine | cytosol | - | (g.244937.CDS.1257 or g.244937.CDS.461 or g.244937.CDS.1728) or g.244937.CDS.1102 or g.244937.CDS.1689 or (g.244937.CDS.53 or g.244937.CDS.1111 or g.244937.CDS.2689) | -
METALA1c: Hydrolysis of L-methionyl-L-alanine | H2O + L-methionyl-L-alanine <=> L-alanine + L-methionine | cytosol | - | (g.244937.CDS.1728 or g.244937.CDS.461 or g.244937.CDS.1257) or g.244937.CDS.1102 or g.244937.CDS.1689 or (g.244937.CDS.2689 or g.244937.CDS.1111 or g.244937.CDS.53) | -
GLYMET1c: Hydrolysis of Glycyl-L-methionine | H2O + Glycyl-L-methionine <=> Glycine + L-methionine | cytosol | - | (g.244937.CDS.1728 or g.244937.CDS.461 or g.244937.CDS.1257) or g.244937.CDS.1102 or g.244937.CDS.1689 or (g.244937.CDS.53 or g.244937.CDS.2689 or g.244937.CDS.1111) | -
GLYASN1c: Hydrolysis of Glycyl-L-asparagine | H2O + Glycyl-L-asparagine <=> Glycine + L-asparagine | cytosol | - | (g.244937.CDS.1728 or g.244937.CDS.1257 or g.244937.CDS.461) or g.244937.CDS.1102 or g.244937.CDS.1689 or (g.244937.CDS.2689 or g.244937.CDS.1111 or g.244937.CDS.53) | -
GLYASP1c: Hydrolysis of Glycyl-L-aspartate | H2O + Glycyl-L-aspartate <=> Glycine + L-aspartate(1-) | cytosol | - | (g.244937.CDS.1728 or g.244937.CDS.1257 or g.244937.CDS.461) or g.244937.CDS.1102 or g.244937.CDS.1689 or (g.244937.CDS.53 or g.244937.CDS.1111 or g.244937.CDS.2689) | -
GLYGLN1c: Hydrolysis of Glycyl-L-glutamine | H2O + Glycyl-L-glutamine <=> Glycine + L-glutamine | cytosol | - | (g.244937.CDS.1728 or g.244937.CDS.461 or g.244937.CDS.1257) or g.244937.CDS.1102 or g.244937.CDS.1689 or (g.244937.CDS.1111 or g.244937.CDS.2689 or g.244937.CDS.53) | -
GLYGLU1c: Hydrolysis of Glycyl-L-glutamate | H2O + Glycyl-L-glutamate <=> L-glutamate(1-) + Glycine | cytosol | - | (g.244937.CDS.1728 or g.244937.CDS.1257 or g.244937.CDS.461) or g.244937.CDS.1102 or g.244937.CDS.1689 or (g.244937.CDS.1111 or g.244937.CDS.2689 or g.244937.CDS.53) | -
GLYLEUHYDROc: hydrolysis of Glycylleucine in the small intestine for cellular uptake | H2O + Glycylleucine <=> Glycine + L-leucine | cytosol | 3.4.11.2 | (g.244937.CDS.1728 or g.244937.CDS.461 or g.244937.CDS.1257) or g.244937.CDS.1102 or g.244937.CDS.1689 or (g.244937.CDS.2689 or g.244937.CDS.1111 or g.244937.CDS.53) | -
GLYPHEHYc: hydrolysis of glycylphenylalanine | H2O + Glycylphenylalanine <=> Glycine + L-phenylalanine | cytosol | 3.4.11.2, 3.4.13 | (g.244937.CDS.461 or g.244937.CDS.1257 or g.244937.CDS.1728) or g.244937.CDS.1102 or g.244937.CDS.1689 or (g.244937.CDS.53 or g.244937.CDS.1111 or g.244937.CDS.2689) | -
GLYPROPRO1c: hydrolysis of Prolylglycine in the small intestine for cellular uptake | H2O + Glycylproline <=> Glycine + L-proline | cytosol | 3.4.13.18 | (g.244937.CDS.1728 or g.244937.CDS.1257 or g.244937.CDS.461) or g.244937.CDS.1102 or g.244937.CDS.1689 or (g.244937.CDS.53 or g.244937.CDS.1111 or g.244937.CDS.2689) | -
GLYTYR1c: Hydrolysis of Glycyl-L-tyrosine | H2O + Glycyl-L-tyrosine <=> Glycine + L-tyrosine | cytosol | - | (g.244937.CDS.1728 or g.244937.CDS.461 or g.244937.CDS.1257) or g.244937.CDS.1102 or g.244937.CDS.1689 or (g.244937.CDS.53 or g.244937.CDS.1111 or g.244937.CDS.2689) | -
AMPTASEGC: Gly-Cys aminopeptidase | H2O + Gly-Cys => Glycine + L-cysteine | cytosol | - | (g.244937.CDS.1728 or g.244937.CDS.1257 or g.244937.CDS.461) or g.244937.CDS.1102 or g.244937.CDS.1689 or (g.244937.CDS.53 or g.244937.CDS.1111 or g.244937.CDS.2689) | -

Genes: g.244937.CDS.461, g.244937.CDS.1257, g.244937.CDS.1728, g.244937.CDS.1102, g.244937.CDS.1689, g.244937.CDS.1111, g.244937.CDS.2689, g.244937.CDS.53